AGORA2 Campylobacter coli 2548: Transport, periplasmatic
Organism: Campylobacter coli 2548
224 reactions.

- (S)-propane-1,2-diol [extracellular space] ⇌ (S)-propane-1,2-diol [periplasm]. (S)-propane-1,2-diol diffusion extracellular to periplasm, no gene assigned.
- (S)-propane-1,2-diol [periplasm] ⇌ (S)-propane-1,2-diol [cytosol]. S-Propane-1,2-diol facilitated transport, periplasmatic, no gene assigned.
- 2-Demethylmenaquinone 8 [extracellular space] ⇌ 2-Demethylmenaquinone 8 [periplasm]. 2-Demethylmenaquinone 8 diffusion extracellular to periplasm, no gene assigned.
- 2-Demethylmenaquinone 8 [periplasm] + ATP [cytosol] + H2O [cytosol] → 2-Demethylmenaquinone 8 [cytosol] + ADP [cytosol] + H+ [cytosol] + phosphate [cytosol]. 2-Demethylmenaquinone 8 uptake via ABC transporter, periplasmatic, no gene assigned.
- 7-Aminoclonazepam [extracellular space] ⇌ 7-Aminoclonazepam [periplasm]. 7-Aminoclonazepam diffusion extracellular to periplasm, no gene assigned.
- 7-Aminoclonazepam [periplasm] ⇌ 7-Aminoclonazepam [cytosol]. 7-Aminoclonazepam transport, reversible, hypothetical reaction, periplasmatic, no gene assigned.
- Acetate [extracellular space] ⇌ Acetate [periplasm]. acetate diffusion extracellular to periplasm, no gene assigned.
- Acetate [periplasm] ⇌ Acetate [cytosol]. acetate transporter, periplasmatic, no gene assigned.
- Adenine [extracellular space] ⇌ Adenine [periplasm]. Adenine diffusion extracellular to periplasm, no gene assigned.
- 2-Oxoglutarate [extracellular space] ⇌ 2-Oxoglutarate [periplasm]. 2-Oxoglutarate diffusion extracellular to periplasm, no gene assigned.
- 2-Oxoglutarate [periplasm] + H+ [periplasm] ⇌ 2-Oxoglutarate [cytosol] + H+ [cytosol]. 2-oxoglutarate reversible transport via symport, periplasmatic, no gene assigned.
- L-alanyl-L-aspartate [extracellular space] ⇌ L-alanyl-L-aspartate [periplasm]. L-alanyl-L-aspartate diffusion extracellular to periplasm, no gene assigned.
- L-alanyl-L-aspartate [periplasm] + ATP [cytosol] + H2O [cytosol] → ADP [cytosol] + L-alanyl-L-aspartate [cytosol] + H+ [cytosol] + phosphate [cytosol]. L-alanyl-L-aspartate transport via ABC system, periplasmatic, no gene assigned.
- L-alanyl-L-glutamine [extracellular space] ⇌ L-alanyl-L-glutamine [periplasm]. L-alanyl-L-glutamine diffusion extracellular to periplasm, no gene assigned.
- L-alanyl-L-glutamine [periplasm] + ATP [cytosol] + H2O [cytosol] → ADP [cytosol] + L-alanyl-L-glutamine [cytosol] + H+ [cytosol] + phosphate [cytosol]. L-alanyl-L-glutamine transport via ABC system, periplasmatic, no gene assigned.
- L-alanyl-L-glutamate [extracellular space] ⇌ L-alanyl-L-glutamate [periplasm]. L-alanyl-L-glutamate diffusion extracellular to periplasm, no gene assigned.
- L-alanyl-L-glutamate [periplasm] + ATP [cytosol] + H2O [cytosol] → ADP [cytosol] + L-alanyl-L-glutamate [cytosol] + H+ [cytosol] + phosphate [cytosol]. L-alanyl-L-glutamate transport via ABC system, periplasmatic, no gene assigned.
- L-alanylglycine [extracellular space] ⇌ L-alanylglycine [periplasm]. L-alanylglycine diffusion extracellular to periplasm, no gene assigned.
- L-alanylglycine [periplasm] + ATP [cytosol] + H2O [cytosol] → ADP [cytosol] + L-alanylglycine [cytosol] + H+ [cytosol] + phosphate [cytosol]. L-alanylglycine transport via ABC system, periplasmatic, no gene assigned.
- L-alanyl-L-histidine [extracellular space] ⇌ L-alanyl-L-histidine [periplasm]. L-alanyl-L-histidine diffusion extracellular to periplasm, no gene assigned.
- L-alanyl-L-histidine [periplasm] + ATP [cytosol] + H2O [cytosol] → ADP [cytosol] + L-alanyl-L-histidine [cytosol] + H+ [cytosol] + phosphate [cytosol]. L-alanyl-L-histidine transport via ABC system, periplasmatic, no gene assigned.
- L-alanyl-L-leucine [extracellular space] ⇌ L-alanyl-L-leucine [periplasm]. L-alanyl-L-leucine diffusion extracellular to periplasm, no gene assigned.
- L-alanyl-L-leucine [periplasm] + ATP [cytosol] + H2O [cytosol] → ADP [cytosol] + L-alanyl-L-leucine [cytosol] + H+ [cytosol] + phosphate [cytosol]. L-alanyl-L-leucine transport via ABC system, periplasmatic, no gene assigned.
- L-alanyl-L-threonine [extracellular space] ⇌ L-alanyl-L-threonine [periplasm]. L-alanyl-L-threonine diffusion extracellular to periplasm, no gene assigned.
- L-alanyl-L-threonine [periplasm] + ATP [cytosol] + H2O [cytosol] → ADP [cytosol] + L-alanyl-L-threonine [cytosol] + H+ [cytosol] + phosphate [cytosol]. L-alanyl-L-threonine transport via ABC system, periplasmatic, no gene assigned.
- 7-Amino Nitrozepam [extracellular space] ⇌ 7-Amino Nitrozepam [periplasm]. 7-Amino Nitrozepam diffusion extracellular to periplasm, no gene assigned.
- 7-Amino Nitrozepam [periplasm] ⇌ 7-Amino Nitrozepam [cytosol]. 7-Amino Nitrozepam transport, reversible, hypothetical reaction, periplasmatic, no gene assigned.
- L-arginine [extracellular space] ⇌ L-arginine [periplasm]. L-arginine diffusion extracellular to periplasm, no gene assigned.
- L-asparagine [extracellular space] ⇌ L-asparagine [periplasm]. L-asparagine diffusion extracellular to periplasm, no gene assigned.
- L-asparagine [periplasm] + H+ [periplasm] ⇌ L-asparagine [cytosol] + H+ [cytosol]. L-asparagine reversible transport via proton symport, periplasmatic, no gene assigned.
- arsenite [extracellular space] ⇌ arsenite [periplasm]. arsenite diffusion extracellular to periplasm, no gene assigned.
- arsenite [periplasm] ⇌ arsenite [cytosol]. arsenite transport via diffusion, periplasmatic, no gene assigned.
- arsenate [extracellular space] ⇌ arsenate [periplasm]. arsenate diffusion extracellular to periplasm, no gene assigned.
- arsenate [periplasm] ⇌ arsenate [cytosol]. Arsenate transport via permease, periplasmatic, no gene assigned.
- L-aspartate [extracellular space] ⇌ L-aspartate [periplasm]. L-aspartate diffusion extracellular to periplasm, no gene assigned.
- L-aspartate [periplasm] + 3 H+ [periplasm] → L-aspartate [cytosol] + 3 H+ [cytosol]. L-asparate transport via proton symport (3 H), periplasmatic, no gene assigned.
- L-aspartate [periplasm] + H+ [periplasm] → L-aspartate [cytosol] + H+ [cytosol]. L-aspartate transport in via proton symport, periplasmatic, no gene assigned.
- Biotin [extracellular space] ⇌ Biotin [periplasm]. Biotin diffusion extracellular to periplasm, no gene assigned.
- Benzamide [periplasm] + H+ [periplasm] ⇌ Benzamide [cytosol] + H+ [cytosol]. Benzamide transport via proton symport, periplasm, no gene assigned.
- benzoate [cytosol] → benzoate [periplasm]. beta-glucuronidase reaction product export Benzoate, periplasmatic, no gene assigned.
- benzoate [extracellular space] ⇌ benzoate [periplasm]. benzoate diffusion extracellular to periplasm, no gene assigned.
- chenodeoxycholate [extracellular space] ⇌ chenodeoxycholate [periplasm]. chenodeoxycholate diffusion extracellular to periplasm, no gene assigned.
- calcium(2+) [extracellular space] ⇌ calcium(2+) [periplasm]. calcium(2+) diffusion extracellular to periplasm (EC 3.6.3.8), no gene assigned.
- calcium(2+) [periplasm] + H+ [cytosol] → calcium(2+) [cytosol] + H+ [periplasm]. Calcium transport via proton antiport, irreversible, periplasmatic, no gene assigned.
- ATP [cytosol] + Cadmium [cytosol] + H2O [cytosol] → ADP [cytosol] + Cadmium [periplasm] + H+ [cytosol] + phosphate [cytosol]. cadmium transport out via ABC system, periplasmatic, no gene assigned.
- Cadmium [cytosol] + H+ [periplasm] + potassium [periplasm] ⇌ Cadmium [periplasm] + H+ [cytosol] + potassium [cytosol]. cadmium transport out via antiport, reversible, periplasmatic, no gene assigned.
- Cadmium [extracellular space] ⇌ Cadmium [periplasm]. Cadmium diffusion extracellular to periplasm, no gene assigned.
- potassium [periplasm] ⇌ potassium [cytosol]. potassium transport via uniport reversible (facilitated diffusion), periplasmatic, no gene assigned.
- H+ [periplasm] + potassium [cytosol] → H+ [cytosol] + potassium [periplasm]. potassium proton antiporter irreversible, periplasmatic, no gene assigned.
- potassium [extracellular space] ⇌ potassium [periplasm]. potassium diffusion extracellular to periplasm, no gene assigned.
- H+ [periplasm] + potassium [periplasm] + Zinc [cytosol] ⇌ H+ [cytosol] + potassium [cytosol] + Zinc [periplasm]. ZN2t4, periplasmatic, no gene assigned.
- Zinc [extracellular space] ⇌ Zinc [periplasm]. Zinc diffusion extracellular to periplasm, no gene assigned.
- ATP [cytosol] + H2O [cytosol] + Zinc [periplasm] → ADP [cytosol] + H+ [cytosol] + phosphate [cytosol] + Zinc [cytosol]. zinc transport via ABC system, periplasmatic (EC 3.6.3.5), no gene assigned.
- L-cysteinylglycine [extracellular space] ⇌ L-cysteinylglycine [periplasm]. L-cysteinylglycine diffusion extracellular to periplasm, no gene assigned.
- ATP [cytosol] + L-cysteinylglycine [periplasm] + H2O [cytosol] → ADP [cytosol] + L-cysteinylglycine [cytosol] + H+ [cytosol] + phosphate [cytosol]. L-cysteinylglycine transport via ABC system, periplasmatic, no gene assigned.
- Chloramphenicol [extracellular space] ⇌ Chloramphenicol [periplasm]. Chloramphenicol diffusion extracellular to periplasm, no gene assigned.
- Chloramphenicol [periplasm] ⇌ Chloramphenicol [cytosol]. Chloramphenicol transport, reversible, hypothetical reaction, periplasmatic, no gene assigned.
- Cholate [extracellular space] ⇌ Cholate [periplasm]. Cholate diffusion extracellular to periplasm, no gene assigned.
- Chloride [extracellular space] ⇌ Chloride [periplasm]. Chloride diffusion extracellular to periplasm, no gene assigned.
- Chloride [periplasm] ⇌ Chloride [cytosol]. Major Facilitator(MFS) TCDB:2.A.1.14.6, periplasmatic, no gene assigned.
- CO2 [extracellular space] ⇌ CO2 [periplasm]. carbon dioxide diffusion extracellular to periplasm, no gene assigned.
- CO2 [periplasm] ⇌ CO2 [cytosol]. CO2 Transporter via Diffusion, periplasmatic, no gene assigned.
- Co2+ [extracellular space] ⇌ Co2+ [periplasm]. Co2+ diffusion extracellular to periplasm, no gene assigned.
- Co2+ [cytosol] ⇌ Co2+ [periplasm]. cobalt transport in/out via permease (no H+), periplasmatic, no gene assigned.
- Cu2+ [extracellular space] ⇌ Cu2+ [periplasm]. Cu2+ diffusion extracellular to periplasm, no gene assigned.
- ATP [cytosol] + Cu2+ [periplasm] + H2O [cytosol] → ADP [cytosol] + Cu2+ [cytosol] + H+ [cytosol] + phosphate [cytosol]. Copper transport via ABC system, periplasmatic, no gene assigned.
- ATP [cytosol] + Cu2+ [cytosol] + H2O [cytosol] → ADP [cytosol] + Cu2+ [periplasm] + H+ [cytosol] + phosphate [cytosol]. Copper export via ATPase, periplasmatic, no gene assigned.
- L-cysteine [extracellular space] ⇌ L-cysteine [periplasm]. L-cysteine diffusion extracellular to periplasm, no gene assigned.
- L-cysteine [periplasm] + H+ [periplasm] ⇌ L-cysteine [cytosol] + H+ [cytosol]. L-cysteine reversible transport via proton symport, periplasmatic, no gene assigned.
- Clonazepam [extracellular space] ⇌ Clonazepam [periplasm]. Clonazepam diffusion extracellular to periplasm, no gene assigned.
- Clonazepam [periplasm] ⇌ Clonazepam [cytosol]. Clonazepam transport, reversible, hypothetical reaction, periplasmatic, no gene assigned.
- deoxycholic acid [extracellular space] ⇌ deoxycholic acid [periplasm]. deoxycholic acid diffusion extracellular to periplasm, no gene assigned.
- laurate [extracellular space] ⇌ laurate [periplasm]. laurate diffusion extracellular to periplasm, no gene assigned.
- laurate [periplasm] ⇌ laurate [cytosol]. Fatty acid (dodecanoate) transport via facilitated irreversible diffusion, periplasmatic, no gene assigned.
- glycochenodeoxycholate [extracellular space] ⇌ glycochenodeoxycholate [periplasm]. glycochenodeoxycholate diffusion extracellular to periplasm, no gene assigned.
- Dimethyl sulfoxide [extracellular space] ⇌ Dimethyl sulfoxide [periplasm]. Dimethyl sulfoxide diffusion extracellular to periplasm, no gene assigned.
- Dimethyl sulfide [extracellular space] ⇌ Dimethyl sulfide [periplasm]. Dimethyl sulfide diffusion extracellular to periplasm, no gene assigned.
- Fe2+ [extracellular space] ⇌ Fe2+ [periplasm]. Fe2+ diffusion extracellular to periplasm, no gene assigned.
- ATP [cytosol] + Fe2+ [periplasm] + H2O [cytosol] → ADP [cytosol] + Fe2+ [cytosol] + H+ [cytosol] + phosphate [cytosol]. iron (II) transport via ABC system, periplasmatic, no gene assigned.
- Fe3+ [extracellular space] ⇌ Fe3+ [periplasm]. Fe3+ diffusion extracellular to periplasm, no gene assigned.
- ATP [cytosol] + Fe3+ [periplasm] + H2O [cytosol] → ADP [cytosol] + Fe3+ [cytosol] + H+ [cytosol] + phosphate [cytosol]. iron (III) transport via ABC system, periplasmatic (EC 3.6.3.30), no gene assigned.
- Ferrichrome [extracellular space] ⇌ Ferrichrome [periplasm]. Ferrichrome diffusion extracellular to periplasm, no gene assigned.
- ATP [cytosol] + Ferrichrome [periplasm] + H2O [cytosol] → ADP [cytosol] + Ferrichrome [cytosol] + H+ [cytosol] + phosphate [cytosol]. Ferrichrome transport via ABC module, periplasmatic (EC 3.6.3.34), no gene assigned.
- L-fucose [extracellular space] ⇌ L-fucose [periplasm]. L-fucose diffusion extracellular to periplasm, no gene assigned.
- 2 L-fucose [periplasm] + H+ [periplasm] ⇌ 2 L-fucose [cytosol] + H+ [cytosol]. L-fucose transport via proton symport (2 per proton), periplasmatic, no gene assigned.
- Fumarate [extracellular space] ⇌ Fumarate [periplasm]. Fumarate diffusion extracellular to periplasm, no gene assigned.
- Fumarate [periplasm] + H+ [periplasm] ⇌ Fumarate [cytosol] + H+ [cytosol]. fumarate reversible transport via symport, periplasmatic, no gene assigned.
- D-Galactose [extracellular space] ⇌ D-Galactose [periplasm]. D-Galactose diffusion extracellular to periplasm, no gene assigned.
- D-Galactose [periplasm] + 2 H+ [periplasm] ⇌ D-Galactose [cytosol] + 2 H+ [cytosol]. D-Galactose Transport via Proton Symport, periplasmatic, no gene assigned.
- glycolaldehyde [extracellular space] ⇌ glycolaldehyde [periplasm]. glycolaldehyde diffusion extracellular to periplasm, no gene assigned.
- glycolaldehyde [periplasm] ⇌ glycolaldehyde [cytosol]. Glycoaldehydye reversible transport, periplasmatic, no gene assigned.
- glycocholate [extracellular space] ⇌ glycocholate [periplasm]. Glycocholate diffusion extracellular to periplasm, no gene assigned.
- D-glucose [extracellular space] ⇌ D-glucose [periplasm]. D-glucose diffusion extracellular to periplasm, no gene assigned.
- D-glucose [periplasm] + H+ [periplasm] → D-glucose [cytosol] + H+ [cytosol]. D-glucose transport in via proton symport, periplasmatic, no gene assigned.
- L-glutamine [extracellular space] ⇌ L-glutamine [periplasm]. L-glutamine diffusion extracellular to periplasm, no gene assigned.
- L-glutamine [periplasm] + H+ [periplasm] ⇌ L-glutamine [cytosol] + H+ [cytosol]. L-glutamine reversible transport via proton symport, periplasmatic, no gene assigned.
- L-glutamate [extracellular space] ⇌ L-glutamate [periplasm]. L-glutamate diffusion extracellular to periplasm, no gene assigned.
- L-glutamate [periplasm] + H+ [periplasm] ⇌ L-glutamate [cytosol] + H+ [cytosol]. L-glutamate transport via proton symport, reversible, periplasmatic, no gene assigned.
- L-glutamate [periplasm] + Sodium [periplasm] → L-glutamate [cytosol] + Sodium [cytosol]. Major Facilitator (Mfs) Tcdb:2.A.18.6.3, periplasmatic, no gene assigned.
- Glycyl-L-asparagine [extracellular space] ⇌ Glycyl-L-asparagine [periplasm]. Glycyl-L-asparagine diffusion extracellular to periplasm, no gene assigned.
- ATP [cytosol] + Glycyl-L-asparagine [periplasm] + H2O [cytosol] → ADP [cytosol] + Glycyl-L-asparagine [cytosol] + H+ [cytosol] + phosphate [cytosol]. Glycyl-L-asparagine transport via ABC system, periplasmatic, no gene assigned.
- Glycyl-L-aspartate [extracellular space] ⇌ Glycyl-L-aspartate [periplasm]. Glycyl-L-aspartate diffusion extracellular to periplasm, no gene assigned.
- ATP [cytosol] + Glycyl-L-aspartate [periplasm] + H2O [cytosol] → ADP [cytosol] + Glycyl-L-aspartate [cytosol] + H+ [cytosol] + phosphate [cytosol]. Glycyl-L-aspartate transport via ABC system, periplasmatic, no gene assigned.
- Gly-Cys [extracellular space] ⇌ Gly-Cys [periplasm]. Gly-Cys diffusion extracellular to periplasm, no gene assigned.
- ATP [cytosol] + Gly-Cys [periplasm] + H2O [cytosol] → ADP [cytosol] + Gly-Cys [cytosol] + H+ [cytosol] + phosphate [cytosol]. Gly-Cys ABC transporter, periplasmatic, no gene assigned.
- Glycyl-L-glutamine [extracellular space] ⇌ Glycyl-L-glutamine [periplasm]. Glycyl-L-glutamine diffusion extracellular to periplasm, no gene assigned.
- ATP [cytosol] + Glycyl-L-glutamine [periplasm] + H2O [cytosol] → ADP [cytosol] + Glycyl-L-glutamine [cytosol] + H+ [cytosol] + phosphate [cytosol]. Glycyl-L-glutamine transport via ABC system, periplasmatic, no gene assigned.
- Glycyl-L-glutamate [extracellular space] ⇌ Glycyl-L-glutamate [periplasm]. Glycyl-L-glutamate diffusion extracellular to periplasm, no gene assigned.
- ATP [cytosol] + Glycyl-L-glutamate [periplasm] + H2O [cytosol] → ADP [cytosol] + Glycyl-L-glutamate [cytosol] + H+ [cytosol] + phosphate [cytosol]. Glycyl-L-glutamate transport via ABC system, periplasmatic, no gene assigned.
- Glycylleucine [extracellular space] ⇌ Glycylleucine [periplasm]. Glycylleucine diffusion extracellular to periplasm, no gene assigned.
- Glycylleucine [periplasm] + H+ [periplasm] → Glycylleucine [cytosol] + H+ [cytosol]. Transport of Glycylleucine by the Apical Pept1 Amino Acid Transporters, periplasmatic, no gene assigned.
- Glycyl-L-methionine [extracellular space] ⇌ Glycyl-L-methionine [periplasm]. Glycyl-L-methionine diffusion extracellular to periplasm, no gene assigned.
- ATP [cytosol] + Glycyl-L-methionine [periplasm] + H2O [cytosol] → ADP [cytosol] + Glycyl-L-methionine [cytosol] + H+ [cytosol] + phosphate [cytosol]. Glycyl-L-methionine transport via ABC system, periplasmatic, no gene assigned.
- Glycylphenylalanine [extracellular space] ⇌ Glycylphenylalanine [periplasm]. Glycylphenylalanine diffusion extracellular to periplasm, no gene assigned.
- ATP [cytosol] + Glycylphenylalanine [periplasm] + H2O [cytosol] → ADP [cytosol] + Glycylphenylalanine [cytosol] + H+ [cytosol] + phosphate [cytosol]. Glycyl-L-phenylalanine transport via ABC system, periplasmatic, no gene assigned.
- Glycylproline [extracellular space] ⇌ Glycylproline [periplasm]. Glycylproline diffusion extracellular to periplasm, no gene assigned.
- ATP [cytosol] + Glycylproline [periplasm] + H2O [cytosol] → ADP [cytosol] + Glycylproline [cytosol] + H+ [cytosol] + phosphate [cytosol]. Glycyl-L-proline transport via ABC system, periplasmatic, no gene assigned.
- Glycyl-L-tyrosine [extracellular space] ⇌ Glycyl-L-tyrosine [periplasm]. Glycyl-L-tyrosine diffusion extracellular to periplasm, no gene assigned.
- ATP [cytosol] + Glycyl-L-tyrosine [periplasm] + H2O [cytosol] → ADP [cytosol] + Glycyl-L-tyrosine [cytosol] + H+ [cytosol] + phosphate [cytosol]. Glycyl-L-tyrosine transport via ABC system, periplasmatic, no gene assigned.
- Glycine [extracellular space] ⇌ Glycine [periplasm]. Glycine diffusion extracellular to periplasm, no gene assigned.
- H2O [extracellular space] ⇌ H2O [periplasm]. Water diffusion extracellular to periplasm, no gene assigned.
- H2O [periplasm] ⇌ H2O [cytosol]. H2O Transport via Diffusion, periplasmatic, no gene assigned.
- Hydrogen sulfide [extracellular space] ⇌ Hydrogen sulfide [periplasm]. Hydrogen sulfide diffusion extracellular to periplasm, no gene assigned.
- Hydrogen sulfide [periplasm] ⇌ Hydrogen sulfide [cytosol]. h2s transport (diffusion), periplasmatic, no gene assigned.
- ATP [cytosol] + H2O [cytosol] + Hg2+ [cytosol] → ADP [cytosol] + H+ [cytosol] + Hg2+ [periplasm] + phosphate [cytosol]. Mercury (Hg+2) ABC transporter, periplasmatic, no gene assigned.
- Hg2+ [extracellular space] ⇌ Hg2+ [periplasm]. Hg2+ diffusion extracellular to periplasm, no gene assigned.
- H+ [extracellular space] ⇌ H+ [periplasm]. proton diffusion extracellular to periplasm, no gene assigned.
- L-isoleucine [extracellular space] ⇌ L-isoleucine [periplasm]. L-isoleucine diffusion extracellular to periplasm, no gene assigned.
- ATP [cytosol] + H2O [cytosol] + L-isoleucine [periplasm] → ADP [cytosol] + H+ [cytosol] + L-isoleucine [cytosol] + phosphate [cytosol]. L-isoleucine transport via ABC system, periplasmatic, no gene assigned.
- D-lactate [extracellular space] ⇌ D-lactate [periplasm]. D-lactate diffusion extracellular to periplasm, no gene assigned.
- H+ [periplasm] + D-lactate [periplasm] ⇌ H+ [cytosol] + D-lactate [cytosol]. D-Lactate Transport via Proton Symport, periplasmatic, no gene assigned.
- L-lactate [extracellular space] ⇌ L-lactate [periplasm]. L-lactate diffusion extracellular to periplasm, no gene assigned.
- H+ [periplasm] + L-lactate [periplasm] ⇌ H+ [cytosol] + L-lactate [cytosol]. L-Lactate Reversible Transport via Proton Symport, periplasmatic, no gene assigned.
- L-leucine [extracellular space] ⇌ L-leucine [periplasm]. L-leucine diffusion extracellular to periplasm, no gene assigned.
- ATP [cytosol] + H2O [cytosol] + L-leucine [periplasm] → ADP [cytosol] + H+ [cytosol] + L-leucine [cytosol] + phosphate [cytosol]. L-leucine transport via ABC system, periplasmatic, no gene assigned.
- Glycodeoxycholic Acid [extracellular space] ⇌ Glycodeoxycholic Acid [periplasm]. Glycodeoxycholic Acid diffusion extracellular to periplasm, no gene assigned.
- L-malate [extracellular space] ⇌ L-malate [periplasm]. (S)-malate(2-) diffusion extracellular to periplasm, no gene assigned.
- H+ [periplasm] + L-malate [periplasm] ⇌ H+ [cytosol] + L-malate [cytosol]. L-malate reversible transport via proton symport, periplasmatic, no gene assigned.
- methanol [extracellular space] ⇌ methanol [periplasm]. methanol diffusion extracellular to periplasm, no gene assigned.
- methanol [periplasm] ⇌ methanol [cytosol]. Methanol Diffusion, periplasmatic, no gene assigned.
- L-methionyl-L-alanine [extracellular space] ⇌ L-methionyl-L-alanine [periplasm]. L-methionyl-L-alanine diffusion extracellular to periplasm, no gene assigned.
- ATP [cytosol] + H2O [cytosol] + L-methionyl-L-alanine [periplasm] → ADP [cytosol] + H+ [cytosol] + L-methionyl-L-alanine [cytosol] + phosphate [cytosol]. L-methionyl-L-alanine transport via ABC system, periplasmatic, no gene assigned.
- L-methionine-R-sulfoxide [extracellular space] ⇌ L-methionine-R-sulfoxide [periplasm]. L-methionine-R-sulfoxide diffusion extracellular to periplasm, no gene assigned.
- ATP [cytosol] + H2O [cytosol] + L-methionine-R-sulfoxide [periplasm] → ADP [cytosol] + H+ [cytosol] + L-methionine-R-sulfoxide [cytosol] + phosphate [cytosol]. L-methionine R-oxide transport via ABC system, periplasmatic, no gene assigned.
- L-Methionine Sulfoxide [extracellular space] ⇌ L-Methionine Sulfoxide [periplasm]. L-Methionine Sulfoxide diffusion extracellular to periplasm, no gene assigned.
- ATP [cytosol] + H2O [cytosol] + L-Methionine Sulfoxide [periplasm] → ADP [cytosol] + H+ [cytosol] + L-Methionine Sulfoxide [cytosol] + phosphate [cytosol]. L-methionine S-oxide transport via ABC system, periplasmatic, no gene assigned.
- D-Methionine [extracellular space] ⇌ D-Methionine [periplasm]. D-Methionine diffusion extracellular to periplasm, no gene assigned.
- ATP [cytosol] + H2O [cytosol] + D-Methionine [periplasm] → ADP [cytosol] + H+ [cytosol] + D-Methionine [cytosol] + phosphate [cytosol]. D-methionine transport via ABC system, periplasmatic, no gene assigned.
- L-methionine [extracellular space] ⇌ L-methionine [periplasm]. L-methionine diffusion extracellular to periplasm, no gene assigned.
- ATP [cytosol] + H2O [cytosol] + L-methionine [periplasm] → ADP [cytosol] + H+ [cytosol] + L-methionine [cytosol] + phosphate [cytosol]. L-methionine transport via ABC system, periplasmatic, no gene assigned.
- magnesium [extracellular space] ⇌ magnesium [periplasm]. magnesium diffusion extracellular to periplasm, no gene assigned.
- ATP [cytosol] + H2O [cytosol] + magnesium [periplasm] → ADP [cytosol] + H+ [cytosol] + magnesium [cytosol] + phosphate [cytosol]. magnesium transport via ABC system, periplasmatic, no gene assigned.
- magnesium [cytosol] ⇌ magnesium [periplasm]. magnesium transport in/out via permease (no H+), periplasmatic, no gene assigned.
- Menaquinone 8 [cytosol] ⇌ Menaquinone 8 [periplasm]. Menaquinone Secretion/ Uptake (Menaquinone 8), periplasmatic, no gene assigned.
- Menaquinone 8 [extracellular space] ⇌ Menaquinone 8 [periplasm]. Menaquinone 8 diffusion extracellular to periplasm, no gene assigned.
- Mn2+ [extracellular space] ⇌ Mn2+ [periplasm]. Mn2+ diffusion extracellular to periplasm, no gene assigned.
- H+ [periplasm] + Mn2+ [periplasm] → H+ [cytosol] + Mn2+ [cytosol]. manganese transport in via proton symport, periplasmatic, no gene assigned.
- Sodium [extracellular space] ⇌ Sodium [periplasm]. Sodium diffusion extracellular to periplasm, no gene assigned.
- H+ [cytosol] + Nicotinate [cytosol] ⇌ H+ [periplasm] + Nicotinate [periplasm]. Nicotinic acid transport by proton symport reversible, periplasmatic, no gene assigned.
- Nicotinate [extracellular space] ⇌ Nicotinate [periplasm]. Nicotinate diffusion extracellular to periplasm, no gene assigned.
- H+ [periplasm] + Sodium [cytosol] ⇌ H+ [cytosol] + Sodium [periplasm]. Sodium Proton Antiporter (H:Na Is 1:1), periplasmatic, no gene assigned.
- H+ [cytosol] + Nicotinamide [cytosol] ⇌ H+ [periplasm] + Nicotinamide [periplasm]. Nicotinamide transport by proton symport reversible, periplasmatic, no gene assigned.
- Nicotinamide [extracellular space] ⇌ Nicotinamide [periplasm]. Nicotinamide diffusion extracellular to periplasm, no gene assigned.
- Nitrosochloramphenicol [extracellular space] ⇌ Nitrosochloramphenicol [periplasm]. Nitrosochloramphenicol diffusion extracellular to periplasm, no gene assigned.
- Nitrosochloramphenicol [periplasm] ⇌ Nitrosochloramphenicol [cytosol]. Nitrosochloramphenicol transport, reversible, hypothetical reaction, periplasmatic, no gene assigned.
- Ammonium [periplasm] ⇌ Ammonium [cytosol]. Transport of Ammonium ion, periplasmatic, no gene assigned.
- Ammonium [extracellular space] ⇌ Ammonium [periplasm]. Ammonium diffusion extracellular to periplasm, no gene assigned.
- NMN [extracellular space] ⇌ NMN [periplasm]. NMN diffusion extracellular to periplasm, no gene assigned.
- Nitrite [extracellular space] ⇌ Nitrite [periplasm]. Nitrite diffusion extracellular to periplasm, no gene assigned.
- Nitrate [extracellular space] ⇌ Nitrate [periplasm]. Nitrate diffusion extracellular to periplasm, no gene assigned.
- Nitrazepam, Benzalin, Neozepam [extracellular space] ⇌ Nitrazepam, Benzalin, Neozepam [periplasm]. Nitrazepam, Benzalin, Neozepam diffusion extracellular to periplasm, no gene assigned.
- Nitrazepam, Benzalin, Neozepam [periplasm] ⇌ Nitrazepam, Benzalin, Neozepam [cytosol]. Nitrazepam transport, reversible, hypothetical reaction, periplasmatic, no gene assigned.
- O2 [periplasm] → O2 [cytosol]. O2 transport in via diffusion, periplasmatic, no gene assigned.
- O2 [extracellular space] ⇌ O2 [periplasm]. O2 diffusion extracellular to periplasm, no gene assigned.
- oxalate(2-) [cytosol] → oxalate(2-) [periplasm]. Oxalate secretion by diffusion, periplasmatic, no gene assigned.
- oxalate(2-) [extracellular space] ⇌ oxalate(2-) [periplasm]. oxalate(2-) diffusion extracellular to periplasm, no gene assigned.
- Lead [extracellular space] ⇌ Lead [periplasm]. Lead diffusion extracellular to periplasm, no gene assigned.
- ATP [cytosol] + H2O [cytosol] + Lead [cytosol] → ADP [cytosol] + H+ [cytosol] + Lead [periplasm] + phosphate [cytosol]. Lead (Pb+2) ABC transporter, periplasmatic, no gene assigned.
- p-Cresol [extracellular space] ⇌ p-Cresol [periplasm]. p-Cresol diffusion extracellular to periplasm, no gene assigned.
- H+ [periplasm] + p-Cresol [periplasm] ⇌ H+ [cytosol] + p-Cresol [cytosol]. p-cresol transport via proton symport, periplasmatic, no gene assigned.
- Protoheme [extracellular space] ⇌ Protoheme [periplasm]. Protoheme diffusion extracellular to periplasm, no gene assigned.
- ATP [cytosol] + H2O [cytosol] + Protoheme [periplasm] → ADP [cytosol] + H+ [cytosol] + Protoheme [cytosol] + phosphate [cytosol]. Heme transport via ABC system, periplasmatic, no gene assigned.
- Pimelate [extracellular space] ⇌ Pimelate [periplasm]. Pimelate diffusion extracellular to periplasm, no gene assigned.
- Pimelate [periplasm] ⇌ Pimelate [cytosol]. pimelate transport via diffusion, reversible, periplasmatic, no gene assigned.
- ATP [cytosol] + H2O [cytosol] + phosphate [periplasm] → ADP [cytosol] + H+ [cytosol] + 2 phosphate [cytosol]. phosphate transport via ABC system, periplasmatic, no gene assigned.
- H+ [periplasm] + phosphate [periplasm] → H+ [cytosol] + phosphate [cytosol]. PIt6b irreversible, periplasmatic, no gene assigned.
- 3 Sodium [periplasm] + phosphate [periplasm] → 3 Sodium [cytosol] + phosphate [cytosol]. PIt7ir, periplasmatic, no gene assigned.
- phosphate [extracellular space] ⇌ phosphate [periplasm]. hydrogenphosphate diffusion extracellular to periplasm, no gene assigned.
- (R)-Pantothenate [extracellular space] ⇌ (R)-Pantothenate [periplasm]. (R)-Pantothenate diffusion extracellular to periplasm, no gene assigned.
- Sodium [periplasm] + (R)-Pantothenate [periplasm] → Sodium [cytosol] + (R)-Pantothenate [cytosol]. Pantothenate sodium symporter, periplasmatic, no gene assigned.
- H+ [cytosol] + Propionate [cytosol] ⇌ H+ [periplasm] + Propionate [periplasm]. Propionate transport via proton symport reversible, periplasmatic, no gene assigned.
- Propionate [extracellular space] ⇌ Propionate [periplasm]. propionate diffusion extracellular to periplasm, no gene assigned.
- H+ [cytosol] + Diphosphate [cytosol] → H+ [periplasm] + Diphosphate [periplasm]. Diphosphate export via proton symport, periplasmatic, no gene assigned.
- Diphosphate [extracellular space] ⇌ Diphosphate [periplasm]. Diphosphate diffusion extracellular to periplasm, no gene assigned.
- L-proline [extracellular space] ⇌ L-proline [periplasm]. L-proline diffusion extracellular to periplasm, no gene assigned.
- L-proline [periplasm] ⇌ L-proline [cytosol]. Transport of Proline via Pat4, periplasmatic, no gene assigned.
- H+ [periplasm] + L-proline [periplasm] → H+ [cytosol] + L-proline [cytosol]. L proline transport in via proton symport, periplasmatic, no gene assigned.
- Sodium [periplasm] + L-proline [periplasm] → Sodium [cytosol] + L-proline [cytosol]. Na+/Proline-L Symporter, periplasmatic, no gene assigned.
- Pyruvate [extracellular space] ⇌ Pyruvate [periplasm]. pyruvate diffusion extracellular to periplasm, no gene assigned.
- H+ [periplasm] + Pyruvate [periplasm] ⇌ H+ [cytosol] + Pyruvate [cytosol]. Transport of Pyruvate Reversible via Proton Symport, periplasmatic, no gene assigned.
- Riboflavin [extracellular space] ⇌ Riboflavin [periplasm]. Riboflavin diffusion extracellular to periplasm, no gene assigned.
- H+ [periplasm] + Riboflavin [periplasm] ⇌ H+ [cytosol] + Riboflavin [cytosol]. riboflavin transport in via proton symport reversible, periplasmatic, no gene assigned.
- L-serine [extracellular space] ⇌ L-serine [periplasm]. L-serine diffusion extracellular to periplasm, no gene assigned.
- H+ [periplasm] + L-serine [periplasm] → H+ [cytosol] + L-serine [cytosol]. Major Facilitator (Mfs) Tcdb:2.A.18.8.1, periplasmatic, no gene assigned.
- L-serine [periplasm] ⇌ L-serine [cytosol]. Major Facilitator (Mfs) Tcdb:2.A.1.44.1, periplasmatic, no gene assigned.
- sulfate [extracellular space] ⇌ sulfate [periplasm]. sulfate diffusion extracellular to periplasm, no gene assigned.
- H+ [periplasm] + sulfate [periplasm] ⇌ H+ [cytosol] + sulfate [cytosol]. sulfate transport in via proton symport, periplasmatic, no gene assigned.
- Spermidine [extracellular space] ⇌ Spermidine [periplasm]. Spermidine diffusion extracellular to periplasm, no gene assigned.
- ATP [cytosol] + H2O [cytosol] + Spermidine [periplasm] → ADP [cytosol] + H+ [cytosol] + phosphate [cytosol] + Spermidine [cytosol]. spermidine transport via ABC system, periplasmatic (EC 3.6.3.31), no gene assigned.
- Succinate [extracellular space] ⇌ Succinate [periplasm]. Succinate diffusion extracellular to periplasm, no gene assigned.
- 3 H+ [periplasm] + Succinate [periplasm] → 3 H+ [cytosol] + Succinate [cytosol]. Succintate transport via proton symport (3 H), periplasmatic, no gene assigned.
- H+ [periplasm] + Succinate [periplasm] ⇌ H+ [cytosol] + Succinate [cytosol]. succinate transport via proton symport, periplasmatic, no gene assigned.
- Taurine [extracellular space] ⇌ Taurine [periplasm]. Taurine diffusion extracellular to periplasm, no gene assigned.
- taurocholate [extracellular space] ⇌ taurocholate [periplasm]. Taurocholate diffusion extracellular to periplasm, no gene assigned.
- taurochenodeoxycholate [extracellular space] ⇌ taurochenodeoxycholate [periplasm]. taurochenodeoxycholate diffusion extracellular to periplasm, no gene assigned.
- Taurodeoxycholic acid [extracellular space] ⇌ Taurodeoxycholic acid [periplasm]. Taurodeoxycholic acid diffusion extracellular to periplasm, no gene assigned.
- Thiamin [extracellular space] ⇌ Thiamin [periplasm]. Thiamin diffusion extracellular to periplasm, no gene assigned.
- ATP [cytosol] + H2O [cytosol] + Thiamin [periplasm] → ADP [cytosol] + H+ [cytosol] + phosphate [cytosol] + Thiamin [cytosol]. thiamine transport via ABC system, periplasmatic, no gene assigned.
- Trimethylamine N-oxide [extracellular space] ⇌ Trimethylamine N-oxide [periplasm]. Trimethylamine N-oxide diffusion extracellular to periplasm, no gene assigned.
- trimethylamine [extracellular space] ⇌ trimethylamine [periplasm]. trimethylamine diffusion extracellular to periplasm, no gene assigned.
- tetradecanoate (n-C14:0) [extracellular space] ⇌ tetradecanoate (n-C14:0) [periplasm]. tetradecanoate (n-C14:0) diffusion extracellular to periplasm, no gene assigned.
- H+ [periplasm] + tetradecanoate (n-C14:0) [periplasm] → H+ [cytosol] + tetradecanoate (n-C14:0) [cytosol]. Tetradecanoate transport via proton symport, periplasmatic, no gene assigned.
- L-valine [extracellular space] ⇌ L-valine [periplasm]. L-valine diffusion extracellular to periplasm, no gene assigned.
- ATP [cytosol] + H2O [cytosol] + L-valine [periplasm] → ADP [cytosol] + H+ [cytosol] + phosphate [cytosol] + L-valine [cytosol]. L-valine transport via ABC system, periplasmatic, no gene assigned.